KBase model GCF_001543285.1: Cysteine and methionine metabolism
Organism: Aerococcus viridans
14 reactions and 11 genes.
The model file names no subsystems; reactions are grouped by the subsystem or pathway that their identifiers have in BiGG, VMH, KEGG or MetaCyc, so a group may be only a fragment of its pathway.

1. acetyl-CoA:L-serine O-acetyltransferase (rxn00423_c0), EC 2.3.1.30
   Acetyl-CoA + L-Serine => CoA + O-Acetyl-L-serine  (cytosol)
   Genes: epsC
   KEGG R00586

2. O3-acetyl-L-serine:hydrogen-sulfide 2-amino-2-carboxyethyltransferase (rxn00649_c0), EC 2.5.1.47, 2.5.1.65
   H2S + O-Acetyl-L-serine => Acetate + L-Cysteine  (cytosol)
   Genes: cysK and AWM76_RS01860 and cysK
   KEGG R00897

3. O-Acetyl-L-homoserine succinate-lyase (adding cysteine) (rxn02302_c0), EC 2.5.1.48
   L-Cysteine + O-Acetyl-L-homoserine <=> Acetate + H+ + Cystathionine  (cytosol)
   Genes: AWM76_RS00015
   KEGG R03217

4. Methylthioadenosine methylthioribohydrolase (rxn01021_c0), EC 3.2.2.16, 3.2.2.9
   H2O + 5-Methylthioadenosine <=> Adenine + 5-Methylthio-D-ribose  (cytosol)
   Genes: AWM76_RS03595
   KEGG R01401

5. S-Adenosyl-L-homocysteine homocysteinylribohydrolase (rxn00143_c0), EC 3.2.2.9
   H2O + S-Adenosyl-homocysteine <=> Adenine + S-Ribosylhomocysteine  (cytosol)
   Genes: AWM76_RS03595
   KEGG R00194

6. O-acetyl-L-homoserine:hydrogen sulfide S-(3-amino-3-carboxypropyl)transferase (rxn00952_c0), EC 2.5.1.49, 4.2.99.10
   H2S + O-Acetyl-L-homoserine => Acetate + Homocysteine  (cytosol)
   Genes: AWM76_RS08955
   KEGG R01287

7. 5-Methyltetrahydropteroyltri-L-glutamate:L-homocysteine S-methyltransferase (rxn03052_c0), EC 2.1.1.14
   Homocysteine + 5-Methyltetrahydropteroyltri-L-glutamate <=> L-Methionine + Tetrahydropteroyltri-L-glutamate  (cytosol)
   Genes: AWM76_RS02155 and metE
   KEGG R04405

8. ATP:L-methionine S-adenosyltransferase (rxn00126_c0), EC 2.5.1.6
   H2O + ATP + L-Methionine => Phosphate + PPi + S-Adenosyl-L-methionine + H+  (cytosol)
   Genes: metK
   KEGG R00177

9. L-methionine:oxidized-thioredoxin S-oxidoreductase (rxn06077_c0), EC 1.8.4.13, 1.8.4.14
   H2O + L-Methionine + trdox <=> L-Methionine S-oxide + trdrd  (cytosol)
   Genes: msrA
   KEGG R02025

10. O-acetyl-L-homoserine acetate-lyase (L-homocysteine forming) (rxn06078_c0)
   H2S2O3 + O-Acetyl-L-homoserine + trdrd => Acetate + H+ + Sulfite + Homocysteine + trdox  (cytosol)
   Genes: AWM76_RS08955
   KEGG R02026

11. 5-Methyltetrahydrofolate:L-homocysteine S-methyltransferase (rxn00693_c0), EC 2.1.1.13
   Homocysteine + 5-Methyltetrahydrofolate => L-Methionine + Tetrahydrofolate  (cytosol)
   KEGG R00946

12. Succinyl-CoA:L-homoserine O-succinyltransferase (rxn01304_c0), EC 2.3.1.46
   Succinyl-CoA + L-Homoserine => CoA + O-Succinyl-L-homoserine  (cytosol)
   Genes: metA
   KEGG R01777

13. O4-succinyl-L-homoserine:hydrogen sulfide S-(3-amino-3-carboxypropyl)transferase (rxn05957_c0), EC 2.5.1.-, 2.5.1.48
   H2S + O-Succinyl-L-homoserine => Succinate + Homocysteine  (cytosol)
   Genes: AWM76_RS08955
   KEGG R01288

14. O-Succinyl-L-homoserine succinate-lyase (deaminating; 2-oxobutanoate-forming) (rxn00740_c0), EC 2.5.1.48, 4.3.1.-
   H2O + O-Succinyl-L-homoserine => NH3 + Succinate + H+ + 2-Oxobutyrate  (cytosol)
   Genes: AWM76_RS00015
   KEGG R00999